Lachnobacterium_bovis_C6A12_[LacbovC6A12_FD]-draft (thh32/MiMiC2): pentose phosphate pathway (non-oxidative branch) II
Organism: Lachnobacterium bovis C6A12
11 reactions and 2 genes.

reaction | equation | compartment | EC | gene rule | PMID
diphosphate:D-fructose-6-phosphate 1-phosphotransferase | PPi + D-fructose-6-phosphate → Phosphate + H+ + D-fructose-1,6-bisphosphate | cytosol | 2.7.1.90 | scaffold00009_105668_106729 | -
diphosphate:beta-D-fructose-6-phosphate 1-phosphotransferase | PPi + 6-O-phosphonato-beta-D-fructofuranose → Phosphate + H+ + 1,6-di-O-phosphonato-beta-D-fructofuranose | cytosol | 2.7.1.90 | scaffold00009_105668_106729 | -
D-Fructose 6-phosphate:D-glyceraldehyde-3-phosphate glycolaldehyde transferase | D-fructose-6-phosphate + Glyceraldehyde3-phosphate ⇌ D-Xylulose5-phosphate + D-Erythrose4-phosphate | cytosol | 2.2.1.1 | scaffold00007_99837_98923 | -
Sedoheptulose-7-phosphate:D-glyceraldehyde-3-phosphate glycolaldehyde transferase | Glyceraldehyde3-phosphate + Sedoheptulose7-phosphate ⇌ ribose-5-phosphate + D-Xylulose5-phosphate | cytosol | 2.2.1.1 | scaffold00007_99837_98923 | -
sedoheptulose-7-phosphate:D-glyceraldehyde-3-phosphate glycolaldehydetransferase | ribose-5-phosphate + Aminofructose 6-phosphate ⇌ Sedoheptulose7-phosphate + Iminoerythrose 4-phosphate | cytosol | 2.2.1.1 | scaffold00007_99837_98923 | -
D-Sedoheptulose-7-phosphate:thiamin diphosphate glycolaldehydetransferase | TPP + Sedoheptulose7-phosphate ⇌ ribose-5-phosphate + 2-(1,2-Dihydroxyethyl)-TPP | cytosol | 2.2.1.1 | scaffold00007_99837_98923 | -
D-xylulose-5-phosphate:thiamin diphosphate glycolaldehydetransferase | TPP + D-Xylulose5-phosphate ⇌ Glyceraldehyde3-phosphate + 2-(1,2-Dihydroxyethyl)-TPP | cytosol | 2.2.1.1 | scaffold00007_99837_98923 | -
Sedoheptulose-7-phosphate:D-glyceraldehyde-3-phosphate glycolaldehyde transferase | Glyceraldehyde3-phosphate + Sedoheptulose7-phosphate ⇌ D-Xylulose5-phosphate + alpha-D-Ribose 5-phosphate | cytosol | 2.2.1.1 | scaffold00007_99837_98923 | -
beta-D-Fructose 6-phosphate:D-glyceraldehyde-3-phosphate glycolaldehyde transferase | Glyceraldehyde3-phosphate + 6-O-phosphonato-beta-D-fructofuranose ⇌ D-Xylulose5-phosphate + D-Erythrose4-phosphate | cytosol | 2.2.1.1 | scaffold00007_99837_98923 | -
sedoheptulose-7-phosphate:D-glyceraldehyde-3-phosphate glycolaldehydetransferase | Aminofructose 6-phosphate + alpha-D-Ribose 5-phosphate ⇌ Sedoheptulose7-phosphate + Iminoerythrose 4-phosphate | cytosol | 2.2.1.1 | scaffold00007_99837_98923 | -
D-Sedoheptulose-7-phosphate:thiamin diphosphate glycolaldehydetransferase | TPP + Sedoheptulose7-phosphate ⇌ 2-(1,2-Dihydroxyethyl)-TPP + alpha-D-Ribose 5-phosphate | cytosol | 2.2.1.1 | scaffold00007_99837_98923 | -

Genes: scaffold00009_105668_106729, scaffold00007_99837_98923